One subsystem of Latilactobacillus_curvatus_ELA204096__testmultiplegenomes.RAST.fbamodel (TheMEMOLab/SalmonMicrobialGenomeAtlas_SMGA), a genome-scale metabolic model of Latilactobacillus curvatus: 11 reactions and 1 gene.
The model file names no subsystems; reactions are grouped by the subsystem or pathway that their identifiers have in BiGG, VMH, KEGG or MetaCyc, so a group may be only a fragment of its pathway.

- 2-Oxoglutarate + L-Tyrosine <=> L-Glutamate + p-hydroxyphenylpyruvate in the cytosol_0. L-Tyrosine:2-oxoglutarate aminotransferase (EC 2.6.1.1, 2.6.1.5, 2.6.1.57), encoded by Latilactobacillus_curvatus_ELA204096__testmultiplegenomes.RAST.CDS.183.
- SHCHC => Succinylbenzoate + H2O in the cytosol_0. 1R 6R 6 hydroxy 2 succinylcyclohexa 2 4 diene 1 carboxylate hydrolyase 2 succinylbenzoate forming (EC 4.2.1.113), encoded by unknown gene.
- Succinylbenzoate + CoA + ATP => AMP + H+ + PPi + Succinylbenzoyl-CoA in the cytosol_0. O-Succinylbenzoate:CoA ligase (AMP-forming) (EC 6.2.1.26), encoded by unknown gene.
- S-Adenosyl-L-methionine + 2-Octaprenyl-6-hydroxyphenol => 2-Octaprenyl-6-methoxyphenol + S-Adenosyl-homocysteine + H+ in the cytosol_0. S adenosyl L methionine 3 all trans octaprenylbenzene 1 2 diol 2 O methyltransferase (EC 2.1.1.222), encoded by unknown gene.
- O2 + 2-Octaprenyl-6-methoxyphenol + NADPH => 2-Octaprenyl-6-methoxy-1,4-benzoquinone + H2O + NADP + H+ in the cytosol_0. rxn03396 (EC 1.14.13.-), encoded by unknown gene.
- 2-Octaprenyl-6-methoxy-1,4-benzoquinone + S-Adenosyl-L-methionine => S-Adenosyl-homocysteine + 2-Octaprenyl-3-methyl-6-methoxy-1,4-benzoquinone + H+ in the cytosol_0. rxn03397_c0 (EC 2.1.1.201), encoded by unknown gene.
- O2 + 2-Octaprenyl-3-methyl-6-methoxy-1,4-benzoquinone + NADPH + H+ => H2O + NADP + 2-Octaprenyl-3-methyl-5-hydroxy-6-methoxy-1,4-benzoquinone in the cytosol_0. 2 Octaprenyl 3 methyl 6 methoxy 1 4 benzoquinone NADPH2 oxygen oxidoreductase (EC 1.14.13.-), encoded by unknown gene.
- 2-Octaprenyl-3-methyl-5-hydroxy-6-methoxy-1,4-benzoquinone + S-Adenosyl-L-methionine => H+ + Ubiquinone-8 + S-Adenosyl-homocysteine in the cytosol_0. 3-demethylubiquinone-9 3-o-methyltransferase (EC 2.1.1.64), encoded by unknown gene.
- Farnesylfarnesylgeraniol + 4-Hydroxybenzoate => PPi + H+ + 3-Octaprenyl-4-hydroxybenzoate in the cytosol_0. all trans octaprenyl diphosphate 4 hydroxybenzoate 3 octaprenyltransferase (EC 2.5.1.-, 2.5.1.39), encoded by unknown gene.
- 3-Octaprenyl-4-hydroxybenzoate + H+ => 2-Octaprenylphenol + CO2 in the cytosol_0. 3 octaprenyl 4 hydroxybenzoate carboxy lyase (EC 4.1.1.-), encoded by unknown gene.
- Chorismate => Isochorismate in the cytosol_0. Chorismate hydroxymutase (EC 5.4.4.2, 5.4.99.6), encoded by unknown gene.

Subsystem: Ubiquinone and other terpenoid-quinone biosynthesis